Cardiolipin Biosynthesis CL(12:0/14:0/18:0/24:1(11Z)) (PW006262)

Organism: Saccharomyces cerevisiae S288C
Source: YMDB

Proteins
Probable 1-acyl-sn-glycerol-3-phosphate acyltransferase (SLC1, YDL052C, P33333); Glycerol-3-phosphate O-acyltransferase 1 (GPT1, YBL011W, P32784); Glycerol-3-phosphate O-acyltransferase 2 (GPT2, YKR067W, P36148); Lysophospholipid acyltransferase (ALE1, YOR175C, Q08548); CDP-diacylglycerol--glycerol-3-phosphate 3-phosphatidyltransferase (PGS1, YCL004W, P25578); Phosphatidate cytidylyltransferase (CDS1, YBR029C, P38221); Cardiolipin synthase (CRD1, YDL142C, Q07560); Lipase 5 (TGL5, YOR081C, Q12043); Lipase 4 (TGL4, YKR089C, P36165); Phosphatidylglycerophosphatase GEP4, mitochondrial (GEP4, YHR100C, P38812); Taz1p (N1NWI7); Cld1p (N1P9W4); Mitochondrial distribution and morphology protein 35 (MDM35, YKL053C-A, O60200); Mitochondrial distribution and morphology protein 10 (MDM10, YAL010C, P18409); Maintenance of mitochondrial morphology protein 1 (MMM1, YLL006W, P41800); Mitochondrial distribution and morphology protein 34 (MDM34, YGL219C, P53083); Phosphatidate cytidylyltransferase, mitochondrial (TAM41, YGR046W, P53230); Protein UPS1, mitochondrial (UPS1, YLR193C, Q05776); Lysophosphatidic acid:oleoyl-CoA acyltransferase 1 (LOA1, YPR139C, Q06508); Mitochondrial distribution and morphology protein 12 (MDM12, YOL009C, Q92328)

Metabolites
Coenzyme A; Glycerol 3-phosphate; Pyrophosphate; LPA(16:0/0:0); Cytidine triphosphate; Palmityl-CoA; Dihydroxyacetone phosphate; Cytidine monophosphate; NADPH; NADP; hexadec-2-enoyl-CoA; palmitoyl-CoA; hydron; water; phosphate; PA(16:0/16:1(9Z)); CL(12:0/14:0/18:0/24:1(11Z)); 1-MLCL(0:0/12:0/14:0/18:0); 2-MLCL(12:0/14:0/18:0/0:0); CDP-DG(12:0/14:0); CDP-DG(18:0/24:1(11Z)); PA(12:0/14:0); PGP(16:0/16:0); PG(16:0/16:0); Glycerone phosphate

Reactions of these enzymes among the pathway's metabolites
1. PA(12:0/14:0) + Hydrogen Ion + Cytidine triphosphate => Pyrophosphate + CDP-DG(12:0/14:0); enzyme: Phosphatidate cytidylyltransferase (CDS1), Phosphatidate cytidylyltransferase, mitochondrial (TAM41)
2. CDP-DG(12:0/14:0) + Glycerol 3-phosphate => PGP(16:0/16:0) + Hydrogen Ion + Cytidine monophosphate; enzyme: CDP-diacylglycerol--glycerol-3-phosphate 3-phosphatidyltransferase (PGS1)
3. PGP(16:0/16:0) + water => phosphate + PG(16:0/16:0); enzyme: Phosphatidylglycerophosphatase GEP4, mitochondrial (GEP4)
4. PG(16:0/16:0) + CDP-DG(18:0/24:1(11Z)) => Cytidine monophosphate + Hydrogen Ion + CL(12:0/14:0/18:0/24:1(11Z)); enzyme: Cardiolipin synthase (CRD1)
5. CL(12:0/14:0/18:0/24:1(11Z)) => 1-MLCL(0:0/12:0/14:0/18:0); enzyme: Cld1p (N1P9W4)
6. 2-MLCL(12:0/14:0/18:0/0:0) => CL(12:0/14:0/18:0/24:1(11Z)); enzyme: Taz1p (N1NWI7)